SRR9206155.asm1 (Gibbons-Lab/2021_microbiome_course_data): Nitrogen metabolism
Organism: an organism or community that the file does not name
14 reactions and 11 genes.
The model file names no subsystems; reactions are grouped by the subsystem or pathway that their identifiers have in BiGG, VMH, KEGG or MetaCyc, so a group may be only a fragment of its pathway.

1. Agmatine deaminase, EC 3.5.3.12
   Agmatine + H2O → N-Carbamoylputrescine + Ammonium  (cytosol)
   Genes: k141_44_140
   Rhea 18037, 18038; KEGG R01416; MetaNetX MNXR95529

2. N-carbamoylputrescine amidohydrolase
   N-Carbamoylputrescine + 2 H2O + H+ → Bicarbonate + Ammonium + Putrescine  (cytosol)
   Genes: k141_44_141
   MetaNetX MNXR96483

3. Allantoinase, EC 3.5.2.5
   Allantoin + H2O → Allantoate + H+  (cytosol)
   Genes: k141_108_27
   Rhea 30819, 30820; MetaNetX MNXR95769

4. Glycine cleavage system, cytosol, EC 1.4.4.2, 1.8.1.4, 2.1.2.10
   CO2 + 5,10-Methylenetetrahydrofolate + NADH + Ammonium → Glycine + NAD+ + 5,6,7,8-Tetrahydrofolate  (cytosol)
   Genes: k141_134_6
   Rhea 27758, 27759; KEGG R01221; MetaNetX MNXR100330

5. NADH:flavorubredoxin oxidoreductase, EC 1.7.1.14
   H+ + NADH + 2 Nitric oxide → H2O + Nitrous oxide + NAD+  (cytosol)
   Genes: k141_135_12 or (k141_101_31 and k141_135_12)
   Rhea 29607, 29608; KEGG R02492; MetaNetX MNXR101954

6. Nitrous oxide reductase (nadh), EC 1.7.99.6
   H+ + Nitrous oxide + NADH → H2O + Nitrogen + NAD+  (cytosol)
   Genes: k141_111_120
   MetaNetX MNXR101796

7. Nitrite Reductase (NADPH), EC 1.7.1.4
   5 H+ + 3 NADPH + Nitrite → 2 H2O + 3 NADP+ + Ammonium  (cytosol)
   Genes: k141_123_7
   Rhea 24632, 24633; KEGG R00789; MetaNetX MNXR102063

8. Nitrite Reductase (Ubiquinole-8, periplasm)
   2 H+ [periplasm] + Nitrite [periplasm] + 3 Ubiquinol-8 [cytosol] → 2 H2O [periplasm] + Ammonium [periplasm] + 3 Ubiquinone-8 [cytosol]
   Genes: k141_46_93
   Rhea 29155, 29156; MetaNetX MNXR102064

9. Nitrite Reductase (Menaquinole-8, periplasm)
   2 H+ [periplasm] + 3 Menaquinol 8 [cytosol] + Nitrite [periplasm] → 2 H2O [periplasm] + 3 Menaquinone 8 [cytosol] + Ammonium [periplasm]
   Genes: k141_46_93
   Rhea 29163, 29164; MetaNetX MNXR102065

10. Nitrite reductase (NADH)
   4 H+ + 3 NADH + Nitrite → H2O + 3 NAD+ + Ammonium hydroxide  (cytosol)
   Genes: k141_123_7
   MetaNetX MNXR102068

11. Nitrite reductase (NADPH), EC 1.7.1.4
   4 H+ + 3 NADPH + Nitrite → H2O + 3 NADP+ + Ammonium hydroxide  (cytosol)
   Genes: k141_123_7
   MetaNetX MNXR102069

12. Ureidoglycolate hydrolase, EC 3.5.1.116, 3.5.3.19
   H2O + 2 H+ + (-)-Ureidoglycolate → CO2 + Glyoxylate + 2 Ammonium  (cytosol)
   Rhea 19809, 19810; KEGG R00469; MetaNetX MNXR105091

13. Glutamate dehydrogenase (NAD), EC 1.4.1.2, 1.4.1.3, 1.4.1.4
   L-Glutamate + H2O + NAD+ ⇌ 2-Oxoglutarate + 2 H+ + NADH + Ammonia  (cytosol)
   Genes: k141_126_10
   Rhea 15133, 15134; KEGG R00243; MetaNetX MNXR100085

14. L-glutamate ferredoxin oxidoreductase, EC 1.4.7.1
   2-Oxoglutarate + 2 Reduced ferredoxin + L-Glutamine + 2 H+ → 2 Oxidized ferredoxin + 2 L-Glutamate  (cytosol)
   Genes: k141_74_18
   KEGG R00021; MetaNetX MNXR100245